Pinene, camphor and geraniol degradation - Serratia sp. MYb239
KEGG pathway serm00907
Organism: Serratia sp. MYb239 (Prokaryotes > Bacteria > Enterobacteria > Serratia)
The steps and any description are KEGG's general ones. This genome's genes are matched to them by orthology.
Class: Metabolism > Metabolism of terpenoids and polyketides

[Reactions]
* 7-Methyl-3-oxo-6-octenoyl-CoA => 5-Methylhex-4-enoyl-CoA. 7-Methyl-3-oxo-6-octenoyl-CoA + CoA <=> 5-Methylhex-4-enoyl-CoA + Acetyl-CoA (R08091, EC 2.3.1.16). Catalysed by acetyl-CoA acyltransferase: fadI (CLM71_16730), CLM71_01260.
* (2E)-5-Methylhexa-2,4-dienoyl-CoA => 3-Hydroxy-5-methylhex-4-enoyl-CoA. (2E)-5-Methylhexa-2,4-dienoyl-CoA + H2O <=> 3-Hydroxy-5-methylhex-4-enoyl-CoA (R08093, EC 4.2.1.17). Catalysed by enoyl-CoA hydratase: CLM71_14985; 3-hydroxyacyl-CoA dehydrogenase / enoyl-CoA hydratase / 3-hydroxybutyryl-CoA epimerase: fadJ (CLM71_16725); 3-hydroxyacyl-CoA dehydrogenase / enoyl-CoA hydratase / 3-hydroxybutyryl-CoA epimerase / enoyl-CoA isomerase: fadB (CLM71_01265).
* 3-Hydroxy-5-methylhex-4-enoyl-CoA => 5-Methyl-3-oxo-4-hexenoyl-CoA. 3-Hydroxy-5-methylhex-4-enoyl-CoA + NAD+ <=> 5-Methyl-3-oxo-4-hexenoyl-CoA + NADH + H+ (R08094, EC 1.1.1.35). Catalysed by 3-hydroxyacyl-CoA dehydrogenase / enoyl-CoA hydratase / 3-hydroxybutyryl-CoA epimerase: fadJ; 3-hydroxyacyl-CoA dehydrogenase / enoyl-CoA hydratase / 3-hydroxybutyryl-CoA epimerase / enoyl-CoA isomerase: fadB.
* 5-Methyl-3-oxo-4-hexenoyl-CoA => 3-Methylcrotonyl-CoA. 5-Methyl-3-oxo-4-hexenoyl-CoA + CoA <=> 3-Methylcrotonyl-CoA + Acetyl-CoA (R08095, EC 2.3.1.16). Catalysed by acetyl-CoA acyltransferase: fadI, CLM71_01260.
* cis-2-Methyl-5-isopropylhexa-2,5-dienoyl-CoA => 3-Hydroxy-2,6-dimethyl-5-methylene-heptanoyl-CoA. cis-2-Methyl-5-isopropylhexa-2,5-dienoyl-CoA + H2O <=> 3-Hydroxy-2,6-dimethyl-5-methylene-heptanoyl-CoA (R06411, EC 4.2.1.17). Catalysed by enoyl-CoA hydratase: CLM71_14985; 3-hydroxyacyl-CoA dehydrogenase / enoyl-CoA hydratase / 3-hydroxybutyryl-CoA epimerase: fadJ; 3-hydroxyacyl-CoA dehydrogenase / enoyl-CoA hydratase / 3-hydroxybutyryl-CoA epimerase / enoyl-CoA isomerase: fadB.
* trans-2-Methyl-5-isopropylhexa-2,5-dienoyl-CoA => 3-Hydroxy-2,6-dimethyl-5-methylene-heptanoyl-CoA. trans-2-Methyl-5-isopropylhexa-2,5-dienoyl-CoA + H2O <=> 3-Hydroxy-2,6-dimethyl-5-methylene-heptanoyl-CoA (R06412, EC 4.2.1.17). Catalysed by enoyl-CoA hydratase: CLM71_14985; 3-hydroxyacyl-CoA dehydrogenase / enoyl-CoA hydratase / 3-hydroxybutyryl-CoA epimerase: fadJ; 3-hydroxyacyl-CoA dehydrogenase / enoyl-CoA hydratase / 3-hydroxybutyryl-CoA epimerase / enoyl-CoA isomerase: fadB.
